AGORA2 Escherichia coli KTE12: Glyoxylate and dicarboxylate metabolism
Organism: Escherichia coli KTE12
20 reactions and 42 genes.

- 2-Hydroxy-3-oxoadipate + CO2 <-> 2-Oxoglutarate + glyoxylate + H+ in the cytosol. 2-Hydroxy-3-oxoadipate glyoxylate-lyase (carboxylating), encoded by WCQ_RS08760.
- 2 glyoxylate + H+ -> 2-Hydroxy-3-oxopropanoate + CO2 in the cytosol. glyoxalate carboligase (EC 4.1.1.47), encoded by WCQ_RS17590 or WP_001096881.1. MetaNetX MNXR2736.
- 3-hydroxypyruvate <-> 2-Hydroxy-3-oxopropanoate in the cytosol. hydroxypyruvate isomerase (EC 5.3.1.22), encoded by WP_000943556.1 or WCQ_RS17585 or WCQ_RS06340. MetaNetX MNXR3014.
- 2-Hydroxy-3-oxopropanoate + H+ + NADH -> D-glycerate + NAD+ in the cytosol. tartronate semialdehyde reductase irreversible, encoded by (WCQ_RS04345 or WP_000765839.1 or WCQ_RS17580 or WP_001303675.1) or (WCQ_RS04345 or WP_000765839.1 or WCQ_RS17580 or WP_001303675.1).
- ATP + D-glycerate -> D-Glycerate 2-phosphate + ADP + H+ in the cytosol. Glycerate Kinase (EC 2.7.1.165, 2.7.1.31), encoded by WP_000789751.1 or WCQ_RS11805 or WCQ_RS07745. KEGG R08572; MetaNetX MNXR100329.
- 2-Hydroxy-3-oxopropanoate + H+ + NADPH <-> D-glycerate + NADP+ in the cytosol. tartronate semialdehyde reductase, NADP (EC 1.1.1.60), encoded by (WP_000765839.1 or WCQ_RS04345 or WP_001303675.1 or WCQ_RS17580) or (WCQ_RS17580 or WP_001303675.1 or WCQ_RS04345 or WP_000765839.1). MetaNetX MNXR6034.
- glyoxylate + H2O + NAD+ -> 2 H+ + NADH + oxalate(2-) in the cytosol. Glyoxylate Oxidase, encoded by WP_000183978.1 or WP_000115957.1 or WP_001075711.1 or WP_000153502.1. MetaNetX MNXR100304.
- CoA + H+ + L-malate <-> Acetyl-CoA + glyoxylate + H2O in the cytosol. Glyoxylate synthase, reversible (EC 2.3.3.9), encoded by 1169332.3.3116_45.peg or 1169332.3.4250_44.peg. MetaNetX MNXR3388.
- Formate + NAD+ -> CO2 + NADH in the cytosol. Formate Dehydrogenase (EC 1.2.1.2), encoded by WCQ_RS12505 or (WCQ_RS12515 or WCQ_RS12520) or WCQ_RS12510 or WCQ_RS12370 or (WCQ_RS00395 or WCQ_RS00390) or WCQ_RS00405 or WCQ_RS00400 or WCQ_RS00385. Rhea 15988; KEGG R00519; MetaNetX MNXR99475.
- glycolaldehyde + H2O + NAD+ <-> glycolate + 2 H+ + NADH in the cytosol. Glycolaldehyde dehydrogenase (EC 1.2.1.21), encoded by WCQ_RS12800. MetaNetX MNXR2565.
- glycolate + O2 -> glyoxylate + Hydrogen peroxide in the cytosol. Glycolate oxidase (EC 1.1.3.15), encoded by WP_000026117.1 or (unknown gene and WCQ_RS05105). Rhea 25314; KEGG R00475; MetaNetX MNXR100338.
- glycolate + Ubiquinone-8 -> glyoxylate + Ubiquinol-8 in the cytosol. Glycolate oxidase (EC 1.1.3.15), encoded by WCQ_RS05105 and WCQ_RS05115 and WCQ_RS05110. MetaNetX MNXR55600.
- glycolate + Menaquinone 8 -> glyoxylate + Menaquinol 8 in the cytosol. Glycolate oxidase (EC 1.1.3.15), encoded by WCQ_RS05110 and WCQ_RS05105 and WCQ_RS05115. MetaNetX MNXR69173.
- 2-Demethylmenaquinone 8 + glycolate -> 2-Demethylmenaquinol 8 + glyoxylate in the cytosol. Glycolate oxidase (EC 1.1.3.15), encoded by WCQ_RS05115 and WCQ_RS05105 and WCQ_RS05110. MetaNetX MNXR69174.
- H+ + (S)-lactaldehyde + NADH <-> (S)-propane-1,2-diol + NAD+ in the cytosol. lacaldehyde reductase (S-propane-1,2-diol forming) (EC 1.1.1.77), encoded by (WP_001518193.1 or WCQ_RS06055) or (WP_001518193.1 or WCQ_RS06055). Rhea 15936; KEGG R02258; MetaNetX MNXR95714.
- 2-phosphonatoglycolate(3-) + H2O -> glycolate + phosphate in the cytosol. Phosphoglycolate Phosphatase (EC 3.1.3.18), encoded by WP_001031727.1 or WCQ_RS03240. MetaNetX MNXR4193.
- H+ + L-tartrate -> CO2 + D-glycerate in the cytosol. (R,R)-tartrate carboxy-lyase (D-glycerate-forming), irreversible, encoded by WCQ_RS11030 and WCQ_RS11030.
- L-tartrate -> H2O + Oxaloacetate in the cytosol. L(+)-tartrate dehydratase (EC 4.2.1.32), encoded by WCQ_RS04650 or WCQ_RS04655. MetaNetX MNXR8544.
- NAD+ + L-tartrate <-> H+ + NADH + Oxaloglycolate in the cytosol. tartrate dehydrogenase (EC 1.1.1.93), encoded by (WCQ_RS11030 and WCQ_RS11030) or (WCQ_RS11030 or WP_000978509.1). MetaNetX MNXR93883.
- NAD+ + meso-Tartrate <-> H+ + NADH + Oxaloglycolate in the cytosol. meso-Tartaric acid:NAD+ oxidoreductase (EC 1.1.1.93), encoded by (WCQ_RS11030 and WCQ_RS11030) or (WCQ_RS11030 or WP_000978509.1). MetaNetX MNXR7120.

Genes: WCQ_RS08760, WCQ_RS12505, WCQ_RS12515, WCQ_RS12520, WCQ_RS12510, WCQ_RS12370, WCQ_RS00395, WCQ_RS00390, WCQ_RS00405, WCQ_RS00400, WCQ_RS00385, WCQ_RS12800, WCQ_RS17590, WP_001096881.1, WP_000183978.1, WP_000115957.1, WP_001075711.1, WP_000153502.1, 1169332.3.3116_45.peg, 1169332.3.4250_44.peg, WP_000789751.1, WCQ_RS11805, WCQ_RS07745, WP_000026117.1, WCQ_RS05105, WCQ_RS05115, WCQ_RS05110, WP_000943556.1, WCQ_RS17585, WCQ_RS06340, WP_001518193.1, WCQ_RS06055, WP_001031727.1, WCQ_RS03240, WCQ_RS11030, WCQ_RS04650, WCQ_RS04655, WP_000978509.1, WCQ_RS04345, WP_000765839.1, WCQ_RS17580, WP_001303675.1